Metabolic pathways - Populus trichocarpa (black cottonwood) (part 4 of 13)
KEGG pathway pop01100
Organism: Populus trichocarpa (black cottonwood) (Eukaryotes > Plants > Eudicots > Willow family)
Projected from a reference pathway through KEGG orthologs, so not all of it need apply to this organism.

Ascorbate biosynthesis, plants, fructose-6P => ascorbate (module M00114, complete in this genome):
6. beta-L-Galactose 1-phosphate <=> L-Galactose. beta-L-Galactose 1-phosphate + H2O <=> L-Galactose + Orthophosphate (R07674, EC 3.1.3.93). Catalysed by inositol-phosphate phosphatase / L-galactose 1-phosphate phosphatase: 112323239, 18106030, 7455821, 7458515; inositol-phosphate phosphatase / L-galactose 1-phosphate phosphatase / histidinol-phosphatase: 7464008.
7. L-Galactose <=> L-Galactono-1,4-lactone. L-Galactose + NAD+ <=> L-Galactono-1,4-lactone + NADH + H+ (R07675, EC 1.1.1.316). Catalysed by L-galactose dehydrogenase: 7469673, 7470777.
8. L-Galactono-1,4-lactone <=> Ascorbate. L-Galactono-1,4-lactone + 2 Ferricytochrome c <=> Ascorbate + 2 Ferrocytochrome c + 2 H+ (R00640, EC 1.3.2.3). Catalysed by L-galactono-1,4-lactone dehydrogenase: 7464114.

Methionine biosynthesis, aspartate => homoserine => methionine (module M00017, complete in this genome):
1. L-Aspartate <=> 4-Phospho-L-aspartate. Reaction R00480 (7462009, 7488601, 18104351, 7455251), as in step 1 of module M00527.
2. 4-Phospho-L-aspartate <=> L-Aspartate 4-semialdehyde. Reaction R02291 (7459100, 7485376), as in step 2 of module M00527.
3. L-Aspartate 4-semialdehyde <=> L-Homoserine. L-Homoserine + NAD+ <=> L-Aspartate 4-semialdehyde + NADH + H+ (R01773, EC 1.1.1.3). Catalysed by bifunctional aspartokinase / homoserine dehydrogenase 1: 18104351, 7455251. Alternatively: L-Homoserine + NADP+ <=> L-Aspartate 4-semialdehyde + NADPH + H+ (R01775, EC 1.1.1.3). Catalysed by bifunctional aspartokinase / homoserine dehydrogenase 1: 18104351, 7455251.
4. L-Homoserine <=> O-Succinyl-L-homoserine. Reaction R01777. No gene is listed for this step.
5. O-Succinyl-L-homoserine <=> L-Cystathionine. Reaction R03260. No gene is listed for this step.
6. From the product of step 3: L-Homoserine <=> O-Phospho-L-homoserine. ATP + L-Homoserine <=> ADP + O-Phospho-L-homoserine (R01771, EC 2.7.1.39). Catalysed by homoserine kinase: 112328620, 18098158.
7. O-Phospho-L-homoserine <=> L-Cystathionine. O-Phospho-L-homoserine + L-Cysteine <=> L-Cystathionine + Orthophosphate (R13363, EC 2.5.1.160). Catalysed by plant cystathionine gamma-synthase: 7482488.
8. L-Cystathionine <=> L-Homocysteine. L-Cystathionine + H2O <=> L-Homocysteine + Ammonia + Pyruvate (R01286, EC 4.4.1.13). Catalysed by cysteine-S-conjugate beta-lyase: 18106110.
9. L-Homocysteine <=> L-Methionine. 5-Methyltetrahydropteroyltri-L-glutamate + L-Homocysteine <=> Tetrahydropteroyltri-L-glutamate + L-Methionine (R04405, EC 2.1.1.14). Catalysed by 5-methyltetrahydropteroyltriglutamate--homocysteine methyltransferase: 112323225, 18098013, 7478605, 7482366.

Gibberellin A12 biosynthesis, plants, GAPP => GA12 (module M00927, complete in this genome):
1. Geranylgeranyl diphosphate <=> ent-Copalyl diphosphate (R02068, EC 5.5.1.13). Catalysed by ent-copalyl diphosphate synthase: 7464838, 7480038.
2. ent-Copalyl diphosphate <=> ent-Kaurene. ent-Copalyl diphosphate <=> ent-Kaurene + Diphosphate (R05092, EC 4.2.3.19). Catalysed by ent-kaurene synthase: 18101433.
3. ent-Kaurene <=> Kaur-16-en-18-ol. ent-Kaurene + [Reduced NADPH---hemoprotein reductase] + Oxygen <=> Kaur-16-en-18-ol + [Oxidized NADPH---hemoprotein reductase] + H2O (R06291, EC 1.14.14.86). Catalysed by ent-kaurene oxidase: 18096306.
4. Kaur-16-en-18-ol <=> Kaur-16-en-18-al. Kaur-16-en-18-ol + [Reduced NADPH---hemoprotein reductase] + Oxygen <=> Kaur-16-en-18-al + [Oxidized NADPH---hemoprotein reductase] + 2 H2O (R06292, EC 1.14.14.86). Catalysed by ent-kaurene oxidase: 18096306.
5. Kaur-16-en-18-al <=> Kaur-16-en-18-oic acid. Kaur-16-en-18-al + [Reduced NADPH---hemoprotein reductase] + Oxygen <=> Kaur-16-en-18-oic acid + [Oxidized NADPH---hemoprotein reductase] + H2O (R06293, EC 1.14.14.86). Catalysed by ent-kaurene oxidase: 18096306.
6. Kaur-16-en-18-oic acid <=> ent-7alpha-Hydroxykaur-16-en-19-oic acid. Kaur-16-en-18-oic acid + [Reduced NADPH---hemoprotein reductase] + Oxygen <=> ent-7alpha-Hydroxykaur-16-en-19-oic acid + [Oxidized NADPH---hemoprotein reductase] + H2O (R06294, EC 1.14.14.107). Catalysed by ent-kaurenoic acid monooxygenase: 7464756, 7469386.
7. ent-7alpha-Hydroxykaur-16-en-19-oic acid <=> Gibberellin A12 aldehyde. ent-7alpha-Hydroxykaur-16-en-19-oic acid + [Reduced NADPH---hemoprotein reductase] + Oxygen <=> Gibberellin A12 aldehyde + [Oxidized NADPH---hemoprotein reductase] + 2 H2O (R06295, EC 1.14.14.107). Catalysed by ent-kaurenoic acid monooxygenase: 7464756, 7469386.
8. Gibberellin A12 aldehyde <=> Gibberellin A12. Gibberellin A12 aldehyde + [Reduced NADPH---hemoprotein reductase] + Oxygen <=> Gibberellin A12 + [Oxidized NADPH---hemoprotein reductase] + H2O (R06297, EC 1.14.14.107). Catalysed by ent-kaurenoic acid monooxygenase: 7464756, 7469386.

Gibberellin A4/A1 biosynthesis, plants, GA12/GA53 => GA4/GA1 (module M00928, complete in this genome):
1. Gibberellin A12 <=> Gibberellin A15 open lactone. Gibberellin A12 + 2-Oxoglutarate + Oxygen <=> Gibberellin A15 open lactone + Succinate + CO2 (R06322, EC 1.14.11.12). Catalysed by gibberellin-44 dioxygenase: 7454460, 7460983, 7466751, 7466856, 7469184, 7482127, 7488922, 7494026.
2. Gibberellin A15 open lactone <=> Gibberellin A24. Gibberellin A15 open lactone + 2-Oxoglutarate + Oxygen <=> Gibberellin A24 + Succinate + CO2 + H2O (R06323, EC 1.14.11.12). Catalysed by gibberellin-44 dioxygenase: 7454460, 7460983, 7466751, 7466856, 7469184, 7482127, 7488922, 7494026.
3. Gibberellin A24 <=> Gibberellin A9. Gibberellin A24 <=> Gibberellin A9 + CO2 (R06326, EC 1.14.11.12). Catalysed by gibberellin-44 dioxygenase: 7454460, 7460983, 7466751, 7466856, 7469184, 7482127, 7488922, 7494026.
4. Gibberellin A9 <=> Gibberellin A4. Gibberellin A9 + 2-Oxoglutarate + Oxygen <=> Gibberellin A4 + Succinate + CO2 (R06336, EC 1.14.11.15). Catalysed by gibberellin 3beta-dioxygenase: 18100678, 7459001, 7475736, 7486634.
5. New starting compound: Gibberellin A53 <=> Gibberellin A44 diacid. Gibberellin A53 + 2-Oxoglutarate + Oxygen <=> Gibberellin A44 diacid + Succinate + CO2 (R05097, EC 1.14.11.12). Catalysed by gibberellin-44 dioxygenase: 7454460, 7460983, 7466751, 7466856, 7469184, 7482127, 7488922, 7494026.
6. Gibberellin A44 diacid <=> Gibberellin A19. Gibberellin A44 diacid + 2-Oxoglutarate + Oxygen <=> Gibberellin A19 + Succinate + CO2 + H2O (R03806, EC 1.14.11.12). Catalysed by gibberellin-44 dioxygenase: 7454460, 7460983, 7466751, 7466856, 7469184, 7482127, 7488922, 7494026.
7. Gibberellin A19 <=> Gibberellin A20. Gibberellin A19 + 2 2-Oxoglutarate + 2 Oxygen <=> Gibberellin A20 + 3 CO2 + 2 Succinate + H2O (R03807, EC 1.14.11.12). Catalysed by gibberellin-44 dioxygenase: 7454460, 7460983, 7466751, 7466856, 7469184, 7482127, 7488922, 7494026.
8. Gibberellin A20 <=> Gibberellin A1. Gibberellin A20 + 2-Oxoglutarate + Oxygen <=> Gibberellin A1 + Succinate + CO2 (R03009, EC 1.14.11.15). Catalysed by gibberellin 3beta-dioxygenase: 18100678, 7459001, 7475736, 7486634.

Shikimate pathway, phosphoenolpyruvate + erythrose-4P => chorismate (module M00022, complete in this genome):
1. Phosphoenolpyruvate + D-Erythrose 4-phosphate <=> 2-Dehydro-3-deoxy-D-arabino-heptonate 7-phosphate. Phosphoenolpyruvate + D-Erythrose 4-phosphate + H2O <=> 2-Dehydro-3-deoxy-D-arabino-heptonate 7-phosphate + Orthophosphate (R01826, EC 2.5.1.54). Catalysed by 3-deoxy-7-phosphoheptulonate synthase: 18094547, 7455197, 7461786, 7468890.
2. 2-Dehydro-3-deoxy-D-arabino-heptonate 7-phosphate <=> 3-Dehydroquinate. 2-Dehydro-3-deoxy-D-arabino-heptonate 7-phosphate <=> 3-Dehydroquinate + Orthophosphate (R03083, EC 4.2.3.4). Catalysed by 3-dehydroquinate synthase: 18099163.
3. 3-Dehydroquinate <=> 3-Dehydroshikimate. 3-Dehydroquinate <=> 3-Dehydroshikimate + H2O (R03084, EC 4.2.1.10). Catalysed by 3-dehydroquinate dehydratase / shikimate dehydrogenase: 112323234, 18098873, 7473892, 7473893, 7475389.
4. 3-Dehydroshikimate <=> Shikimate. Shikimate + NADP+ <=> 3-Dehydroshikimate + NADPH + H+ (R02413, EC 1.1.1.25). Catalysed by 3-dehydroquinate dehydratase / shikimate dehydrogenase: 112323234, 18098873, 7473892, 7473893, 7475389.
5. Shikimate <=> Shikimate 3-phosphate. ATP + Shikimate <=> ADP + Shikimate 3-phosphate (R02412, EC 2.7.1.71). Catalysed by shikimate kinase: 7468745, 7474813, 7486337.
6. Shikimate 3-phosphate <=> 5-O-(1-Carboxyvinyl)-3-phosphoshikimate. Phosphoenolpyruvate + Shikimate 3-phosphate <=> Orthophosphate + 5-O-(1-Carboxyvinyl)-3-phosphoshikimate (R03460, EC 2.5.1.19). Catalysed by 3-phosphoshikimate 1-carboxyvinyltransferase: 18105206, 7453965.
7. 5-O-(1-Carboxyvinyl)-3-phosphoshikimate <=> Chorismate. 5-O-(1-Carboxyvinyl)-3-phosphoshikimate <=> Chorismate + Orthophosphate (R01714, EC 4.2.3.5). Catalysed by chorismate synthase: 7457872, 7468413.

Castasterone biosynthesis, plants, campesterol => castasterone (module M00371, complete in this genome):
1. Campesterol <=> 22alpha-Hydroxy-campesterol. Campesterol + Oxygen + [Reduced NADPH---hemoprotein reductase] <=> 22alpha-Hydroxy-campesterol + [Oxidized NADPH---hemoprotein reductase] + H2O (R07445, EC 1.14.14.178). Catalysed by steroid 22S-hydroxylase: 18099286, 18101214; steroid 22S-hydroxylase: 7467663, 7469349.
2. 22alpha-Hydroxy-campesterol <=> (22S)-22-Hydroxycampest-4-en-3-one. 22alpha-Hydroxy-campesterol + [Reduced NADPH---hemoprotein reductase] + Oxygen <=> (22S)-22-Hydroxycampest-4-en-3-one + [Oxidized NADPH---hemoprotein reductase] + 2 H2O (R07446, EC 1.14.19.79). Catalysed by 3beta,22alpha-dihydroxysteroid 3-dehydrogenase: 7474440, 7494485.
3. (22S)-22-Hydroxycampest-4-en-3-one <=> 22alpha-Hydroxy-5alpha-campestan-3-one. (22S)-22-Hydroxycampest-4-en-3-one + NADPH + H+ <=> 22alpha-Hydroxy-5alpha-campestan-3-one + NADP+ (R07447, EC 1.3.1.22). Catalysed by steroid 5-alpha-reductase: 127904164, 18098915, 7487448.
4. 22alpha-Hydroxy-5alpha-campestan-3-one <=> 3-Dehydro-6-deoxoteasterone. 22alpha-Hydroxy-5alpha-campestan-3-one + [Reduced NADPH---hemoprotein reductase] + Oxygen <=> 3-Dehydro-6-deoxoteasterone + [Oxidized NADPH---hemoprotein reductase] + H2O (R07791, EC 1.14.14.147). Catalysed by 3-epi-6-deoxocathasterone 23-monooxygenase: 7495513; 3-epi-6-deoxocathasterone 23-monooxygenase: 18096744, 7465155.
5. 3-Dehydro-6-deoxoteasterone <=> 6-Deoxotyphasterol. Reaction R07473. No gene is listed for this step.
6. 6-Deoxotyphasterol <=> 6-Deoxocastasterone. 6-Deoxotyphasterol + NADPH + H+ + Oxygen <=> 6-Deoxocastasterone + NADP+ + H2O (R07474, EC 1.14.-.-). Catalysed by typhasterol/6-deoxotyphasterol 2alpha-hydroxylase: 18094718, 18094719, 7471660, 7478346, 7478347, 7483131.
7. 6-Deoxocastasterone <=> 6alpha-Hydroxycastasterone. 6-Deoxocastasterone + Oxygen + [Reduced NADPH---hemoprotein reductase] <=> 6alpha-Hydroxycastasterone + H2O + [Oxidized NADPH---hemoprotein reductase] (R07450, EC 1.14.14.179). Catalysed by brassinosteroid 6-oxygenase: 18107339, 7468141, 7480593.
8. 6alpha-Hydroxycastasterone <=> Castasterone. 6alpha-Hydroxycastasterone + Oxygen + [Reduced NADPH---hemoprotein reductase] <=> Castasterone + 2 H2O + [Oxidized NADPH---hemoprotein reductase] (R07451, EC 1.14.14.179). Catalysed by brassinosteroid 6-oxygenase: 18107339, 7468141, 7480593.

C5 isoprenoid biosynthesis, mevalonate pathway (module M00095, complete in this genome):
1. Acetyl-CoA <=> Acetoacetyl-CoA. Reaction R00238 (7458471, 7469336, 18094516, 7460522, 7481465), as in step 28 of module M00087.
2. Acetoacetyl-CoA + Acetyl-CoA <=> (S)-3-Hydroxy-3-methylglutaryl-CoA. (S)-3-Hydroxy-3-methylglutaryl-CoA + CoA <=> Acetyl-CoA + H2O + Acetoacetyl-CoA (R01978, EC 2.3.3.10). Catalysed by hydroxymethylglutaryl-CoA synthase: 7478083, 7479248.
3. (S)-3-Hydroxy-3-methylglutaryl-CoA <=> (R)-Mevalonate. (R)-Mevalonate + CoA + 2 NADP+ <=> (S)-3-Hydroxy-3-methylglutaryl-CoA + 2 NADPH + 2 H+ (R02082, EC 1.1.1.34). Catalysed by hydroxymethylglutaryl-CoA reductase (NADPH): 18098173, 7463352, 7474548, 7480368, 7489052, 7494728.
4. (R)-Mevalonate <=> (R)-5-Phosphomevalonate. ATP + (R)-Mevalonate <=> ADP + (R)-5-Phosphomevalonate (R02245, EC 2.7.1.36). Catalysed by mevalonate kinase: 18098798, 7473298.
5. (R)-5-Phosphomevalonate <=> (R)-5-Diphosphomevalonate. ATP + (R)-5-Phosphomevalonate <=> ADP + (R)-5-Diphosphomevalonate (R03245, EC 2.7.4.2). Catalysed by phosphomevalonate kinase: 18094109, 7456102.
6. (R)-5-Diphosphomevalonate <=> Isopentenyl diphosphate. ATP + (R)-5-Diphosphomevalonate <=> ADP + Orthophosphate + Isopentenyl diphosphate + CO2 (R01121, EC 4.1.1.33). Catalysed by diphosphomevalonate decarboxylase: 7477172, 7490899.
7. Isopentenyl diphosphate <=> Dimethylallyl diphosphate. Reaction R01123 (7455211), as in step 8 of module M00096.

Tryptophan biosynthesis, chorismate => tryptophan (module M00023, complete in this genome):
1. Chorismate <=> Anthranilate. Chorismate + Ammonia <=> Anthranilate + Pyruvate + H2O (R00985, EC 4.1.3.27). Catalysed by anthranilate synthase component I: 7468572, 7490333; anthranilate synthase component II: 7459092, 7471440. Alternatively: Chorismate + L-Glutamine <=> Anthranilate + Pyruvate + L-Glutamate (R00986, EC 4.1.3.27). Catalysed by anthranilate synthase component I: 7468572, 7490333; anthranilate synthase component II: 7459092, 7471440.
2. Anthranilate <=> N-(5-Phospho-D-ribosyl)anthranilate. N-(5-Phospho-D-ribosyl)anthranilate + Diphosphate <=> Anthranilate + 5-Phospho-alpha-D-ribose 1-diphosphate (R01073, EC 2.4.2.18). Catalysed by anthranilate phosphoribosyltransferase: 7456898.
3. N-(5-Phospho-D-ribosyl)anthranilate <=> 1-(2-Carboxyphenylamino)-1-deoxy-D-ribulose 5-phosphate (R03509, EC 5.3.1.24). Catalysed by phosphoribosylanthranilate isomerase: 7484915, 7494501.
4. 1-(2-Carboxyphenylamino)-1-deoxy-D-ribulose 5-phosphate <=> Indoleglycerol phosphate. 1-(2-Carboxyphenylamino)-1-deoxy-D-ribulose 5-phosphate <=> Indoleglycerol phosphate + CO2 + H2O (R03508, EC 4.1.1.48). Catalysed by indole-3-glycerol phosphate synthase: 7469338.
5. Indoleglycerol phosphate <=> L-Tryptophan. L-Serine + Indoleglycerol phosphate <=> L-Tryptophan + D-Glyceraldehyde 3-phosphate + H2O (R02722, EC 4.2.1.20). Catalysed by tryptophan synthase alpha chain: 7472004, 7476880; tryptophan synthase beta chain: 18095932, 7470939, 7485533; tryptophan synthase beta chain: 18107426.

Ornithine biosynthesis, glutamate => ornithine (module M00028, complete in this genome):
1. L-Glutamate <=> N-Acetyl-L-glutamate. Acetyl-CoA + L-Glutamate <=> CoA + N-Acetyl-L-glutamate (R00259, EC 2.3.1.1). Catalysed by glutamate N-acetyltransferase / amino-acid N-acetyltransferase: 18103861; amino-acid N-acetyltransferase: 7465562, 7497293.
2. N-Acetyl-L-glutamate <=> N-Acetyl-L-glutamate 5-phosphate. ATP + N-Acetyl-L-glutamate <=> ADP + N-Acetyl-L-glutamate 5-phosphate (R02649, EC 2.7.2.8). Catalysed by acetylglutamate kinase: 18100803, 18107575.
3. N-Acetyl-L-glutamate 5-phosphate <=> N-Acetyl-L-glutamate 5-semialdehyde. N-Acetyl-L-glutamate 5-semialdehyde + Orthophosphate + NADP+ <=> N-Acetyl-L-glutamate 5-phosphate + NADPH + H+ (R03443, EC 1.2.1.38). Catalysed by N-acetyl-gamma-glutamyl-phosphate reductase: 18097836.
4. N-Acetyl-L-glutamate 5-semialdehyde <=> N-Acetylornithine. N-Acetylornithine + 2-Oxoglutarate <=> N-Acetyl-L-glutamate 5-semialdehyde + L-Glutamate (R02283, EC 2.6.1.11). Catalysed by acetylornithine aminotransferase: 7461279, 7480435.
5. N-Acetylornithine <=> L-Ornithine. N-Acetylornithine + H2O <=> Acetate + L-Ornithine (R00669, EC 3.5.1.14, 3.5.1.16). Catalysed by acetylornithine deacetylase: 18094176, 18096964; aminoacylase: 18098169, 7463166, 7463357. Alternatively: N-Acetylornithine + L-Glutamate <=> L-Ornithine + N-Acetyl-L-glutamate (R02282, EC 2.3.1.35). Catalysed by glutamate N-acetyltransferase / amino-acid N-acetyltransferase: 18103861.

Pyrimidine degradation, uracil => beta-alanine, thymine => 3-aminoisobutanoate (module M00046, complete in this genome):
1. Uracil <=> 5,6-Dihydrouracil. 5,6-Dihydrouracil + NADP+ <=> Uracil + NADPH + H+ (R00978, EC 1.3.1.2). Catalysed by dihydropyrimidine dehydrogenase (NADP+): 18105605, 7486698.
2. 5,6-Dihydrouracil <=> 3-Ureidopropionate. 5,6-Dihydrouracil + H2O <=> 3-Ureidopropionate (R02269, EC 3.5.2.2). Catalysed by dihydropyrimidinase: 7454881, 7480110.
3. 3-Ureidopropionate <=> beta-Alanine. 3-Ureidopropionate + H2O <=> beta-Alanine + CO2 + Ammonia (R00905, EC 3.5.1.6). Catalysed by beta-ureidopropionase: 7486066.
4. New starting compound: Thymine <=> (R)-5,6-Dihydrothymine. (R)-5,6-Dihydrothymine + NADP+ <=> Thymine + NADPH + H+ (R01415, EC 1.3.1.2). Catalysed by dihydropyrimidine dehydrogenase (NADP+): 18105605, 7486698.
5. (R)-5,6-Dihydrothymine <=> (R)-3-Ureidoisobutyrate. (R)-5,6-Dihydrothymine + H2O <=> (R)-3-Ureidoisobutyrate (R03055, EC 3.5.2.2). Catalysed by dihydropyrimidinase: 7454881, 7480110.
6. (R)-3-Ureidoisobutyrate <=> (R)-3-Amino-2-methylpropanoate. (R)-3-Ureidoisobutyrate + H2O <=> (R)-3-Amino-2-methylpropanoate + CO2 + Ammonia (R04666, EC 3.5.1.6). Catalysed by beta-ureidopropionase: 7486066.

Glyoxylate cycle (module M00012, complete in this genome):
1. Acetyl-CoA + Oxaloacetate <=> Citrate. Reaction R00351 (18094999, 7466294, 7467622), as in step 1 of module M00010.
2. Citrate <=> cis-Aconitate. Reaction R01325 (18099133, 18101054, 18103734, 7468501), as in step 2 of module M00010.
3. cis-Aconitate <=> Isocitrate. Reaction R01900 (18099133, 18101054, 18103734, 7468501), as in step 2 of module M00010.
4. Isocitrate <=> Glyoxylate. Isocitrate <=> Succinate + Glyoxylate (R00479, EC 4.1.3.1). Catalysed by isocitrate/methylisocitrate lyase: 18106977, 7491783.
5. Acetyl-CoA + Glyoxylate <=> (S)-Malate. (S)-Malate + CoA <=> Acetyl-CoA + H2O + Glyoxylate (R00472, EC 2.3.3.9). Catalysed by malate synthase: 7454691.
6. (S)-Malate <=> Oxaloacetate. (S)-Malate + NAD+ <=> Oxaloacetate + NADH + H+ (R00342, EC 1.1.1.37). Catalysed by malate dehydrogenase: 18102471, 7453937, 7453939, 7467536; malate dehydrogenase: 112326012, 18097666, 18107367, 18107368, 7456259, 7465546, 7469671, 7471892, 7478683, 7484617.

C4-dicarboxylic acid cycle, NAD - malic enzyme type (module M00171, complete in this genome):
1. Phosphoenolpyruvate <=> Oxaloacetate. Orthophosphate + Oxaloacetate <=> H2O + Phosphoenolpyruvate + CO2 (R00345, EC 4.1.1.31). Catalysed by phosphoenolpyruvate carboxylase: 18095497, 7458241, 7472353, 7485946, 7489379.
2. Oxaloacetate <=> L-Aspartate. L-Aspartate + 2-Oxoglutarate <=> Oxaloacetate + L-Glutamate (R00355, EC 2.6.1.1). Catalysed by aspartate aminotransferase, chloroplastic: 7465406, 7489135; aspartate aminotransferase, cytoplasmic: 7458772, 7471541, 7471542; aspartate aminotransferase, mitochondrial: 7466303, 7468079.
3. L-Aspartate <=> Oxaloacetate. Reaction R00355 (7465406, 7489135, 7458772, 7471541, 7471542, 7466303, 7468079), as in step 2 of module M00171.
4. Oxaloacetate <=> (S)-Malate. Reaction R00342 (18102471, 7453937, 7453939, 7467536, 112326012, 18097666, 18107367, 18107368, 7456259, 7465546, 7469671, 7471892, 7478683, 7484617), as in step 6 of module M00012.
5. (S)-Malate <=> Pyruvate. (S)-Malate + NAD+ <=> Pyruvate + CO2 + NADH + H+ (R00214, EC 1.1.1.39). Catalysed by malate dehydrogenase (decarboxylating): 18105029, 7483786, 7494056, 7496944.
6. Pyruvate <=> L-Alanine. L-Alanine + 2-Oxoglutarate <=> Pyruvate + L-Glutamate (R00258, EC 2.6.1.2). Catalysed by alanine transaminase: 18094672, 7461955; glutamate--glyoxylate aminotransferase: 7460760, 7469050.
7. L-Alanine <=> Pyruvate. Reaction R00258 (18094672, 7461955, 7460760, 7469050), as in step 6 of module M00171.
8. Pyruvate <=> Phosphoenolpyruvate. ATP + Pyruvate + Orthophosphate <=> AMP + Phosphoenolpyruvate + Diphosphate (R00206, EC 2.7.9.1). Catalysed by pyruvate, orthophosphate dikinase: 7497997.

Pyrimidine deoxyribonucleotide biosynthesis, UDP => dTTP (module M00938, complete in this genome):
1. UDP <=> dUDP. Reaction R02018 (7457154, 7469236, 7486350, 18107206, 7456235, 7481626), as in step 7 of module M00053.
2. dUDP <=> dUTP. Reaction R02331 (7453922, 7458369, 7492795, 7497848), as in step 8 of module M00053.
3. dUTP <=> dUMP. dUTP + H2O <=> dUMP + Diphosphate (R02100, EC 3.6.1.23). Catalysed by dUTP diphosphatase: 112324167, 7474525.
4. dUMP <=> dTMP. dUMP + 5,10-Methylenetetrahydrofolate <=> Dihydrofolate + dTMP (R02101, EC 2.1.1.45). Catalysed by dihydrofolate reductase / thymidylate synthase: 7456362, 7470002, 7477628.
5. dTMP <=> dTDP. ATP + dTMP <=> ADP + dTDP (R02094, EC 2.7.4.9). Catalysed by dTMP kinase: 7456211.
6. dTDP <=> dTTP. ATP + dTDP <=> ADP + dTTP (R02093, EC 2.7.4.6). Catalysed by nucleoside-diphosphate kinase: 7453922, 7458369, 7492795, 7497848.

Thiamine biosynthesis, plants, AIR (+ NAD+) => TMP/thiamine/TPP (module M00897, complete in this genome):
1. Glycine + NAD+ <=> ADP-5-ethyl-4-methylthiazole-2-carboxylate. NAD+ + Glycine + [Protein]-L-cysteine <=> ADP-5-ethyl-4-methylthiazole-2-carboxylate + Nicotinamide + [Protein]-dehydroalanine + 3 H2O (R10685, EC 2.4.2.60). Catalysed by cysteine-dependent adenosine diphosphate thiazole synthase: 7470933, 7479083, 7485534.
2. ADP-5-ethyl-4-methylthiazole-2-carboxylate <=> 2-(2-Carboxy-4-methylthiazol-5-yl)ethyl phosphate. Reaction R10711. No gene is listed for this step.
3. New starting compound: Aminoimidazole ribotide <=> 4-Amino-2-methyl-5-(phosphooxymethyl)pyrimidine. Aminoimidazole ribotide + S-Adenosyl-L-methionine <=> 4-Amino-2-methyl-5-(phosphooxymethyl)pyrimidine + 5'-Deoxyadenosine + L-Methionine + Formate + CO (R03472, EC 4.1.99.17). Catalysed by phosphomethylpyrimidine synthase: 18095058, 7468579.
4. 4-Amino-2-methyl-5-(phosphooxymethyl)pyrimidine <=> 4-Amino-5-hydroxymethyl-2-methylpyrimidine diphosphate. ATP + 4-Amino-2-methyl-5-(phosphooxymethyl)pyrimidine <=> ADP + 4-Amino-5-hydroxymethyl-2-methylpyrimidine diphosphate (R04509, EC 2.7.4.7). Catalysed by hydroxymethylpyrimidine kinase / phosphomethylpyrimidine kinase / thiamine-phosphate diphosphorylase: 112326841.
5. 4-Amino-5-hydroxymethyl-2-methylpyrimidine diphosphate + 2-(2-Carboxy-4-methylthiazol-5-yl)ethyl phosphate <=> Thiamin monophosphate. 4-Amino-5-hydroxymethyl-2-methylpyrimidine diphosphate + 2-(2-Carboxy-4-methylthiazol-5-yl)ethyl phosphate <=> Thiamin monophosphate + Diphosphate + CO2 (R10712, EC 2.5.1.3). Catalysed by hydroxymethylpyrimidine kinase / phosphomethylpyrimidine kinase / thiamine-phosphate diphosphorylase: 112326841.
6. Thiamin monophosphate <=> Thiamine. Thiamin monophosphate + H2O <=> Thiamine + Orthophosphate (R02135, EC 3.1.3.100). Catalysed by ribosome biogenesis GTPase / thiamine phosphate phosphatase: 7455878, 7479622; thiamine phosphate phosphatase / amino-HMP aminohydrolase: 18104096, 7487204.
7. Thiamine <=> Thiamin diphosphate. ATP + Thiamine <=> AMP + Thiamin diphosphate (R00619, EC 2.7.6.2). Catalysed by thiamine pyrophosphokinase: 7457944, 7478836.

Guanine ribonucleotide biosynthesis, IMP => GDP,GTP (module M00050, complete in this genome):
1. IMP <=> Xanthosine 5'-phosphate. IMP + NAD+ + H2O <=> Xanthosine 5'-phosphate + NADH + H+ (R01130, EC 1.1.1.205). Catalysed by IMP dehydrogenase: 18101436, 7464557.
2. Xanthosine 5'-phosphate <=> GMP. ATP + Xanthosine 5'-phosphate + Ammonia <=> AMP + Diphosphate + GMP (R01230, EC 6.3.5.2). Catalysed by GMP synthase (glutamine-hydrolysing): 7458178. Alternatively: ATP + Xanthosine 5'-phosphate + L-Glutamine + H2O <=> AMP + Diphosphate + GMP + L-Glutamate (R01231, EC 6.3.5.2). Catalysed by GMP synthase (glutamine-hydrolysing): 7458178.
3. GMP <=> GDP. ATP + GMP <=> ADP + GDP (R00332, EC 2.7.4.8). Catalysed by guanylate kinase: 7468971, 7475931, 7481621, 7496141.
4. GDP <=> GTP. ATP + GDP <=> ADP + GTP (R00330, EC 2.7.4.6). Catalysed by nucleoside-diphosphate kinase: 7453922, 7458369, 7492795, 7497848.

Pyrimidine ribonucleotide biosynthesis, UMP => UDP/UTP,CDP/CTP (module M00052, complete in this genome):
1. UMP <=> UDP. ATP + UMP <=> ADP + UDP (R00158, EC 2.7.4.14, 2.7.4.22). Catalysed by uridylate kinase: 18099009; UMP-CMP kinase: 18105025, 7476752, 7483783, 7486802, 7487739.
2. UDP <=> UTP. ATP + UDP <=> ADP + UTP (R00156, EC 2.7.4.6). Catalysed by nucleoside-diphosphate kinase: 7453922, 7458369, 7492795, 7497848.
3. UTP <=> CTP. ATP + UTP + Ammonia <=> ADP + Orthophosphate + CTP (R00571, EC 6.3.4.2). Catalysed by CTP synthase: 7460661, 7464580, 7477774, 7495226, 7497562. Alternatively: ATP + UTP + L-Glutamine + H2O <=> ADP + Orthophosphate + CTP + L-Glutamate (R00573, EC 6.3.4.2). Catalysed by CTP synthase: 7460661, 7464580, 7477774, 7495226, 7497562.
4. CTP <=> CDP. ATP + CDP <=> ADP + CTP (R00570, EC 2.7.4.6). Catalysed by nucleoside-diphosphate kinase: 7453922, 7458369, 7492795, 7497848.

Flavanone biosynthesis, phenylalanine => naringenin (module M00137, complete in this genome):
1. L-Phenylalanine <=> trans-Cinnamate. Reaction R00697 (18100180, 7463441, 7479878, 7486485), as in step 1 of module M00039.
2. trans-Cinnamate <=> 4-Coumarate. Reaction R02253 (112325022, 7464737, 7498118), as in step 2 of module M00039.
3. 4-Coumarate <=> p-Coumaroyl-CoA. Reaction R01616 (18100511, 18103805, 18107395, 18108773, 7454535, 7454537, 7454694, 7455782, 7460544, 7462820, 7469843, 7477039, 7488981, 7491889, 7494541), as in step 4 of module M00039.
4. p-Coumaroyl-CoA <=> Naringenin chalcone. p-Coumaroyl-CoA + 3 Malonyl-CoA <=> Naringenin chalcone + 4 CoA + 3 CO2 (R01613, EC 2.3.1.74). Catalysed by chalcone synthase: 18099506, 18103955, 7460519, 7460520, 7466313, 7486993, 7493197, 7493199.
5. Naringenin chalcone <=> Naringenin. Naringenin <=> Naringenin chalcone (R02446, EC 5.5.1.6). Catalysed by chalcone isomerase: 7458617, 7459237.

Tyrosine degradation, tyrosine => homogentisate (module M00044, complete in this genome):
1. L-Tyrosine <=> 3-(4-Hydroxyphenyl)pyruvate. L-Tyrosine + 2-Oxoglutarate <=> 3-(4-Hydroxyphenyl)pyruvate + L-Glutamate (R00734, EC 2.6.1.1, 2.6.1.5, 2.6.1.9). Catalysed by aspartate aminotransferase, chloroplastic: 7465406, 7489135; tyrosine aminotransferase: 18106787, 18106789, 18106790, 18106791, 7459961, 7462312; histidinol-phosphate aminotransferase: 18104467; aspartate aminotransferase, cytoplasmic: 7458772, 7471541, 7471542; aspartate aminotransferase, mitochondrial: 7466303, 7468079; bifunctional aspartate aminotransferase and glutamate/aspartate-prephenate aminotransferase: 7471529, 7490231.
2. 3-(4-Hydroxyphenyl)pyruvate <=> Homogentisate. 3-(4-Hydroxyphenyl)pyruvate + Oxygen <=> Homogentisate + CO2 (R02521, EC 1.13.11.27). Catalysed by 4-hydroxyphenylpyruvate dioxygenase: 7480718.
3. Homogentisate <=> 4-Maleylacetoacetate. Homogentisate + Oxygen <=> 4-Maleylacetoacetate (R02519, EC 1.13.11.5). Catalysed by homogentisate 1,2-dioxygenase: 7485142.
4. 4-Maleylacetoacetate <=> 4-Fumarylacetoacetate (R03181, EC 5.2.1.2). Catalysed by maleylacetoacetate isomerase: 18098397, 7464860.
5. 4-Fumarylacetoacetate <=> Acetoacetate + Fumarate. Acetoacetate + Fumarate <=> 4-Fumarylacetoacetate + H2O (R01364, EC 3.7.1.2). Catalysed by fumarylacetoacetase: 7463664.

NAD biosynthesis, aspartate => quinolinate => NAD (module M00115, complete in this genome):
1. L-Aspartate <=> Iminoaspartate. L-Aspartate + Oxygen <=> Iminoaspartate + Hydrogen peroxide (R00481, EC 1.4.3.16). Catalysed by L-aspartate oxidase: 7487858.
2. Iminoaspartate <=> Quinolinate. Quinolinate + 2 H2O + Orthophosphate <=> Iminoaspartate + Glycerone phosphate (R04292, EC 2.5.1.72). Catalysed by quinolinate synthase: 7453808.
3. Quinolinate <=> Nicotinate D-ribonucleotide. Nicotinate D-ribonucleotide + Diphosphate + CO2 <=> Quinolinate + 5-Phospho-alpha-D-ribose 1-diphosphate (R03348, EC 2.4.2.19). Catalysed by nicotinate-nucleotide pyrophosphorylase (carboxylating): 7488393.
4. Nicotinate D-ribonucleotide <=> Deamino-NAD+. ATP + Nicotinate D-ribonucleotide <=> Diphosphate + Deamino-NAD+ (R03005, EC 2.7.7.1, 2.7.7.18). Catalysed by nicotinamide mononucleotide adenylyltransferase: 18098778, 7481759.
5. Deamino-NAD+ <=> NAD+. ATP + Deamino-NAD+ + L-Glutamine + H2O <=> AMP + Diphosphate + NAD+ + L-Glutamate (R00257, EC 6.3.5.1). Catalysed by NAD+ synthase (glutamine-hydrolysing): 7467060, 7497871.

Biotin biosynthesis, pimeloyl-ACP/CoA => biotin (module M00123, complete in this genome):
1. Pimeloyl-[acyl-carrier protein] <=> 8-Amino-7-oxononanoate. Pimeloyl-[acyl-carrier protein] + L-Alanine <=> 8-Amino-7-oxononanoate + Acyl-carrier protein + CO2 (R10124, EC 2.3.1.47). Catalysed by 8-amino-7-oxononanoate synthase: 18094027.
2. New starting compound: Pimeloyl-CoA <=> 8-Amino-7-oxononanoate. Pimeloyl-CoA + L-Alanine <=> 8-Amino-7-oxononanoate + CoA + CO2 (R03210, EC 2.3.1.47). Catalysed by 8-amino-7-oxononanoate synthase: 18094027.
3. 8-Amino-7-oxononanoate <=> 7,8-Diaminononanoate. S-Adenosyl-L-methionine + 8-Amino-7-oxononanoate <=> S-Adenosyl-4-methylthio-2-oxobutanoate + 7,8-Diaminononanoate (R03231, EC 2.6.1.62). Catalysed by bifunctional dethiobiotin synthetase / spermidine---8-amino-7-oxononanoate transaminase: 18100519.
4. 7,8-Diaminononanoate <=> Dethiobiotin. ATP + 7,8-Diaminononanoate + CO2 <=> ADP + Orthophosphate + Dethiobiotin (R03182, EC 6.3.3.3). Catalysed by bifunctional dethiobiotin synthetase / spermidine---8-amino-7-oxononanoate transaminase: 18100519.
5. Dethiobiotin <=> Biotin. Dethiobiotin + Sulfur donor + 2 S-Adenosyl-L-methionine + 2 e- + 2 H+ <=> Biotin + 2 L-Methionine + 2 5'-Deoxyadenosine (R01078, EC 2.8.1.6). Catalysed by biotin synthase: 18106950, 7491770.

Sphingosine biosynthesis (module M00099, complete in this genome):
1. Palmitoyl-CoA <=> 3-Dehydrosphinganine. Palmitoyl-CoA + L-Serine <=> 3-Dehydrosphinganine + CoA + CO2 (R01281, EC 2.3.1.50). Catalysed by serine palmitoyltransferase: 18105569, 7454589, 7485168, 7486392.
2. 3-Dehydrosphinganine <=> Sphinganine. Sphinganine + NADP+ <=> 3-Dehydrosphinganine + NADPH + H+ (R02978, EC 1.1.1.102). Catalysed by 3-dehydrosphinganine reductase: 18102699.
3. Sphinganine <=> Dihydroceramide. Acyl-CoA + Sphinganine <=> CoA + Dihydroceramide (R06517, EC 2.3.1.291, 2.3.1.297). Catalysed by very-long-chain ceramide synthase: 18105715, 7466946, 7485944; ceramide synthase: 18097787, 7457532.
4. Dihydroceramide <=> N-Acylsphingosine. Dihydroceramide + 2 Ferrocytochrome b5 + Oxygen + 2 H+ <=> N-Acylsphingosine + 2 Ferricytochrome b5 + 2 H2O (R06519, EC 1.14.19.17). Catalysed by sphingolipid 4-desaturase/C4-monooxygenase: 18103006.
5. N-Acylsphingosine <=> Sphingosine. N-Acylsphingosine + H2O <=> Fatty acid + Sphingosine (R01494, EC 3.5.1.23). Catalysed by neutral ceramidase: 7468593, 7478556, 7487445, 7496882.

N-glycan precursor trimming (module M00073, complete in this genome):
1. (Glc)3 (GlcNAc)2 (Man)9 (Asn)1 <=> (Glc)2 (GlcNAc)2 (Man)9 (Asn)1. H2O + G00009 <=> beta-D-Glucose + G00171 (R05979, EC 3.2.1.106). Catalysed by mannosyl-oligosaccharide glucosidase: 7477030.
